Bacterial chemotaxis - Mucilaginibacter sp. PAMC 26640
KEGG pathway mup02030
Organism: Mucilaginibacter sp. PAMC 26640 (Prokaryotes > Bacteria > Bacteroidota > Mucilaginibacter)
Genes are placed on KEGG's reference pathway by orthology. The organism may not use every step.
Class: Cellular Processes > Cell motility

[Genes]
A0256_15245: two-component system response regulator [K03413]
A0256_01060: hypothetical protein [K03412; EC 3.1.1.61, 3.5.1.44]
A0256_18040: hypothetical protein [K03412; EC 3.1.1.61, 3.5.1.44]
A0256_22350: chemotaxis protein CheB [K03412; EC 3.1.1.61, 3.5.1.44]
A0256_00060: hypothetical protein [K13924; EC 2.1.1.80, 3.1.1.61]
A0256_01075: chemotaxis protein CheR [K13924; EC 2.1.1.80, 3.1.1.61]
A0256_01755: chemotaxis protein CheR [K13924; EC 2.1.1.80, 3.1.1.61]
A0256_12955: chemotaxis protein [K13924; EC 2.1.1.80, 3.1.1.61]
A0256_22340: chemotaxis protein CheR [K13924; EC 2.1.1.80, 3.1.1.61]
A0256_18045: chemotaxis protein CheR [K00575; EC 2.1.1.80]
